The Consensus Genome-Scale Metabolic Model of Yeast (hongzhonglu/digital_cell_course): Transport [c, m]
Organism: Saccharomyces cerevisiae S288C
109 reactions and 29 genes.

1. 3-hexaprenyl-4,5-dihydroxybenzoate transport (r_1100)
   3-hexaprenyl-4,5-dihydroxybenzoic acid [cytoplasm] ⇌ 3-hexaprenyl-4,5-dihydroxybenzoic acid [mitochondrion]
   Evidence: PMID 11583838

2. ADP/ATP transporter (r_1110)
   ADP [cytoplasm] + ATP [mitochondrion] ⇌ ADP [mitochondrion] + ATP [cytoplasm]
   Genes: PET9 or AAC3 or AAC1
   Evidence: PMID 22672422, 7003152, 14998997

3. coenzyme A transport (r_1129)
   CoA [cytoplasm] → CoA [mitochondrion]
   Genes: LEU5
   Evidence: PMID 11158296

4. D-lactate transport (r_1137)
   (R)-lactate [cytoplasm] + H+ [cytoplasm] → (R)-lactate [mitochondrion] + H+ [mitochondrion]
   Evidence: PMID 14871487

5. D-lactate/pyruvate antiport (r_1138)
   (R)-lactate [cytoplasm] + pyruvate [mitochondrion] ⇌ (R)-lactate [mitochondrion] + pyruvate [cytoplasm]
   Evidence: PMID 14871487

6. pyruvate transport (r_2034)
   H+ [cytoplasm] + pyruvate [cytoplasm] → H+ [mitochondrion] + pyruvate [mitochondrion]
   Genes: (MPC1 and MPC3) or (MPC1 and MPC2)
   Evidence: PMID 22628558

7. iron (II) transport (r_1179)
   iron(2+) [cytoplasm] → iron(2+) [mitochondrion]
   Genes: MRS3 or MRS4
   Evidence: PMID 9660806

8. isopentenyl diphosphate transport (r_1182)
   isopentenyl diphosphate [cytoplasm] ⇌ isopentenyl diphosphate [mitochondrion]
   Evidence: PMID 11583838

9. L-glutamate transport (r_1194)
   L-glutamate [cytoplasm] → L-glutamate [mitochondrion]
   Genes: AGC1
   Evidence: PMID 14622413

10. NAD transport (r_1229)
   NAD [cytoplasm] → NAD [mitochondrion]
   Genes: YEA6 or YIA6
   Evidence: PMID 16291748, 9169870

11. ornithine transport (r_1237)
   H+ [cytoplasm] + ornithine [mitochondrion] → H+ [mitochondrion] + ornithine [cytoplasm]
   Genes: ORT1
   Evidence: PMID 10428783

12. pentaprenyl diphosphate transport (r_1242)
   pentaprenyl diphosphate [cytoplasm] ⇌ pentaprenyl diphosphate [mitochondrion]
   Evidence: PMID 11583838

13. phosphate transport (r_1245)
   H+ [cytoplasm] + phosphate [cytoplasm] → H+ [mitochondrion] + phosphate [mitochondrion]
   Genes: PIC2 or MIR1

14. S-adenosyl-L-methionine transport (r_1256)
   S-adenosyl-L-methionine [cytoplasm] ⇌ S-adenosyl-L-methionine [mitochondrion]
   Genes: PET8
   Evidence: PMID 14609944

15. succinate-fumarate transport (r_1265)
   fumarate [mitochondrion] + succinate [cytoplasm] → fumarate [cytoplasm] + succinate [mitochondrion]
   Genes: SFC1
   Evidence: PMID 9395087

16. 2-dehydro-3-deoxy-D-arabino-heptonate7-phohsphate transport (r_1567)
   7-phospho-2-dehydro-3-deoxy-D-arabino-heptonic acid [cytoplasm] ⇌ 7-phospho-2-dehydro-3-deoxy-D-arabino-heptonic acid [mitochondrion]

17. 2-dehydropantoate transport (r_1568)
   2-dehydropantoate [cytoplasm] ⇌ 2-dehydropantoate [mitochondrion]

18. 2-isopropylmalate transport (r_1574)
   2-isopropylmalate [cytoplasm] ⇌ 2-isopropylmalate [mitochondrion]
   Genes: OAC1

19. 2-methyl-1-butanol transport (r_1576)
   2-methylbutanol [cytoplasm] ⇌ 2-methylbutanol [mitochondrion]

20. 2-methylbutanal transport (r_1579)
   2-methylbutanal [cytoplasm] ⇌ 2-methylbutanal [mitochondrion]

21. 2-methylpropanal transport (r_1583)
   isobutyraldehyde [cytoplasm] ⇌ isobutyraldehyde [mitochondrion]

22. 2-oxobutanoate transporter (r_1585)
   2-oxobutanoate [cytoplasm] ⇌ 2-oxobutanoate [mitochondrion]
   Genes: AQR1 or JEN1

23. 2-phenylethanol transport (r_1591)
   2-phenylethanol [mitochondrion] ⇌ 2-phenylethanol [cytoplasm]

24. 3-carboxy-4-methyl-2-oxopentanoate transport (r_1595)
   (2S)-2-isopropyl-3-oxosuccinate [cytoplasm] ⇌ (2S)-2-isopropyl-3-oxosuccinate [mitochondrion]

25. 3-methyl-2-oxopentanoate transport (r_1596)
   (S)-3-methyl-2-oxopentanoate [cytoplasm] ⇌ (S)-3-methyl-2-oxopentanoate [mitochondrion]

26. 3-methylbutanal transport (r_1600)
   3-methylbutanal [cytoplasm] ⇌ 3-methylbutanal [mitochondrion]
   Note: MetaNetX ID curated (PR #220)

27. 3-octaprenyl-4-hydroxybenzoate transport (r_1601)
   3-hexaprenyl-4-hydroxybenzoic acid [cytoplasm] ⇌ 3-hexaprenyl-4-hydroxybenzoic acid [mitochondrion]

28. 4-aminobenzoate transport (r_1606)
   4-aminobenzoate [cytoplasm] ⇌ 4-aminobenzoate [mitochondrion]

29. 4-aminobutanal transport (r_1607)
   4-aminobutanal [cytoplasm] ⇌ 4-aminobutanal [mitochondrion]

30. 4-aminobutyrate transport (r_1608)
   gamma-aminobutyrate [cytoplasm] ⇌ gamma-aminobutyrate [mitochondrion]

31. 4-hydroxy-2-oxoglutarate transport (r_1609)
   4-hydroxy-2-oxoglutarate [cytoplasm] ⇌ 4-hydroxy-2-oxoglutarate [mitochondrion]

32. 4-hydroxybenzoate transport (r_1611)
   4-hydroxybenzoate [cytoplasm] ⇌ 4-hydroxybenzoate [mitochondrion]

33. 5-aminolevulinate transport (r_1622)
   5-aminolevulinate [cytoplasm] ⇌ 5-aminolevulinate [mitochondrion]

34. acetaldehyde transport (r_1632)
   acetaldehyde [mitochondrion] ⇌ acetaldehyde [cytoplasm]

35. adenine transport (r_1640)
   adenine [cytoplasm] ⇌ adenine [mitochondrion]

36. arginine transport (r_1657)
   H+ [cytoplasm] + L-arginine [cytoplasm] → H+ [mitochondrion] + L-arginine [mitochondrion]
   Genes: RTC2
   Evidence: PMID 9874237

37. asparagine transport (r_1658)
   L-asparagine [cytoplasm] → L-asparagine [mitochondrion]
   Genes: GNP1

38. CO2 transport (r_1696)
   CO2 [cytoplasm] ⇌ CO2 [mitochondrion]

39. D-erythrose 4-phosphate transport (r_1708)
   D-erythrose 4-phosphate [cytoplasm] ⇌ D-erythrose 4-phosphate [mitochondrion]

40. dhnpt transport (r_1738)
   7,8-dihydroneopterin [cytoplasm] ⇌ 7,8-dihydroneopterin [mitochondrion]

41. dihydrofolate transport (r_1743)
   dihydrofolic acid [cytoplasm] ⇌ dihydrofolic acid [mitochondrion]

42. dihydropteroate transport (r_1745)
   7,8-dihydropteroate [cytoplasm] ⇌ 7,8-dihydropteroate [mitochondrion]
   Note: MetaNetX ID curated (PR #220)

43. dihydroxyacetone phosphate transport (r_1746)
   dihydroxyacetone phosphate [mitochondrion] ⇌ dihydroxyacetone phosphate [cytoplasm]
   Evidence: PMID 22672422

44. ethanol transport, mitochondrial (r_1763)
   ethanol [cytoplasm] ⇌ ethanol [mitochondrion]

45. farnesyl diphosphate transport (r_1766)
   farnesyl diphosphate [cytoplasm] ⇌ farnesyl diphosphate [mitochondrion]

46. formate transport (r_1794)
   formate [mitochondrion] → formate [cytoplasm]

47. glycerol-3-phosphate shuttle (r_1809)
   glycerol 3-phosphate [cytoplasm] ⇌ glycerol 3-phosphate [mitochondrion]
   Evidence: PMID 22672422

48. glycine transport (r_1811)
   L-glycine [cytoplasm] ⇌ L-glycine [mitochondrion]
   Genes: YMC1

49. glycoaldehyde transport (r_1812)
   glycolaldehyde [cytoplasm] ⇌ glycolaldehyde [mitochondrion]

50. guanine transport (r_1819)
   guanine [cytoplasm] ⇌ guanine [mitochondrion]

51. guanosine transport (r_1822)
   guanosine [cytoplasm] → guanosine [mitochondrion]

52. L-histidine transport, mitochondrial (r_1837)
   L-histidine [cytoplasm] → L-histidine [mitochondrion]
   Genes: RTC2

53. hydroxymethylglutaryl-CoA transport (r_1840)
   3-hydroxy-3-methylglutaryl-CoA [cytoplasm] ⇌ 3-hydroxy-3-methylglutaryl-CoA [mitochondrion]

54. indole-3-acetaldehyde transport (r_1844)
   indol-3-ylacetaldehyde [cytoplasm] ⇌ indol-3-ylacetaldehyde [mitochondrion]

55. indole-3-acetate transport (r_1846)
   indole-3-acetate [cytoplasm] ⇌ indole-3-acetate [mitochondrion]

56. isoamyl alcohol transport (r_1864)
   isoamylol [cytoplasm] ⇌ isoamylol [mitochondrion]

57. isobutyl alcohol transport (r_1869)
   isobutanol [cytoplasm] ⇌ isobutanol [mitochondrion]

58. L-alanine transport (r_1874)
   L-alanine [mitochondrion] → L-alanine [cytoplasm]

59. L-erythro-4-hydroxyglutamate transport (r_1884)
   erythro-4-hydroxy-L-glutamic acid [cytoplasm] ⇌ erythro-4-hydroxy-L-glutamic acid [mitochondrion]

60. L-isoleucine transport (r_1898)
   L-isoleucine [mitochondrion] → L-isoleucine [cytoplasm]

61. L-proline transport (r_1905)
   L-proline [cytoplasm] ⇌ L-proline [mitochondrion]

62. lysine transport (r_1919)
   L-lysine [cytoplasm] → L-lysine [mitochondrion]
   Genes: RTC2

63. methionine transport (r_1935)
   L-methionine [mitochondrion] → L-methionine [cytoplasm]
   Genes: GNP1

64. NH3 transport (r_1965)
   ammonium [cytoplasm] ⇌ ammonium [mitochondrion]

65. O2 transport (r_1978)
   oxygen [cytoplasm] ⇌ oxygen [mitochondrion]

66. panthetheine 4'-phosphate transport (r_1996)
   pantetheine 4'-phosphate [cytoplasm] ⇌ pantetheine 4'-phosphate [mitochondrion]

67. phenylacetaldehyde transport (r_2003)
   phenylacetaldehyde [cytoplasm] ⇌ phenylacetaldehyde [mitochondrion]

68. phenylalanine transport (r_2004)
   L-phenylalanine [cytoplasm] → L-phenylalanine [mitochondrion]

69. protoporphyrinogen IX transport (r_2022)
   protoporphyrinogen [cytoplasm] ⇌ protoporphyrinogen [mitochondrion]

70. PRPP transport (r_2023)
   PRPP [cytoplasm] ⇌ PRPP [mitochondrion]

71. pyrophosphate transport (r_2032)
   diphosphate [cytoplasm] ⇌ diphosphate [mitochondrion]

72. quinolinate transport (r_2036)
   quinolinate [cytoplasm] ⇌ quinolinate [mitochondrion]

73. riboflavin transport (r_2039)
   riboflavin [cytoplasm] → riboflavin [mitochondrion]

74. S-adenosyl-L-homocysteine transport (r_2042)
   S-adenosyl-L-homocysteine [cytoplasm] ⇌ S-adenosyl-L-homocysteine [mitochondrion]

75. serine transport (r_2045)
   L-serine [cytoplasm] ⇌ L-serine [mitochondrion]
   Genes: GNP1

76. threonine transport (r_2072)
   L-threonine [cytoplasm] → L-threonine [mitochondrion]
   Genes: GNP1

77. tryptophan transport (r_2082)
   L-tryptophan [cytoplasm] → L-tryptophan [mitochondrion]

78. tryptophol transport (r_2085)
   tryptophol [cytoplasm] ⇌ tryptophol [mitochondrion]

79. tyrosine transport (r_2086)
   L-tyrosine [cytoplasm] → L-tyrosine [mitochondrion]

80. valine transport (r_2093)
   L-valine [cytoplasm] ⇌ L-valine [mitochondrion]

81. water diffusion (r_2096)
   H2O [cytoplasm] ⇌ H2O [mitochondrion]

82. proton leak (r_2129)
   H+ [cytoplasm] → H+ [mitochondrion]
   Evidence: PMID 22672422

83. heme a transport (r_4040)
   heme a [mitochondrion] ⇌ heme a [cytoplasm]

84. Magnesium transporter MRS2, mitochondrial (RNA-splicing protein MRS2) (r_4327)
   Mg(2+) [cytoplasm] ⇌ Mg(2+) [mitochondrion]
   Genes: MRS2 or MFM1
   Note: added after new annotation (PR #142)

85. N-acetyl-L-glutamate transport (r_4476)
   N-acetyl-L-glutamate [cytoplasm] ⇌ N-acetyl-L-glutamate [mitochondrion]
   Note: added after the Biolog update (PR #149); N-acetyl-L-glutamate_N Source

86. nicotinate transport (r_4605)
   H+ [cytoplasm] + nicotinate [cytoplasm] ⇌ H+ [mitochondrion] + nicotinate [mitochondrion]
   Note: added after Gapfilling (PR #185); seed:rxn12806; unknown transporter

87. propionyl-CoA transport (r_4608)
   ATP [cytoplasm] + H2O [cytoplasm] + propionyl-CoA [cytoplasm] → ADP [mitochondrion] + H+ [mitochondrion] + phosphate [mitochondrion] + propionyl-CoA [mitochondrion]
   Note: added after Gapfilling (PR #185); unknown transporter

88. oleate transport (r_4613)
   oleate [cytoplasm] ⇌ oleate [mitochondrion]
   Note: added after Gapfilling (PR #185); rhea:33655; unknown transporter

89. L-glutamine transport (r_4615)
   L-glutamine [cytoplasm] ⇌ L-glutamine [mitochondrion]
   Note: added after Gapfilling (PR #185); seed:rxn08625; unknown transporter

90. O-acetyl-L-serine transport (r_4621)
   O-acetyl-L-serine [cytoplasm] ⇌ O-acetyl-L-serine [mitochondrion]
   Note: added after Gapfilling (PR #185); rhea:29659;unknown transporter

91. hydrogen sulfide transport (r_4622)
   hydrogen sulfide [cytoplasm] ⇌ hydrogen sulfide [mitochondrion]
   Note: added after Gapfilling (PR #185); seed:rxn08689; unknown transporter

92. L-cysteinylglycine transport (r_4623)
   H+ [cytoplasm] + L-cysteinylglycine [cytoplasm] ⇌ H+ [mitochondrion] + L-cysteinylglycine [mitochondrion]
   Note: added after Gapfilling (PR #185); seed:rxn05529; unknown transporter

93. thiosulfate transport (r_4625)
   thiosulfate [cytoplasm] ⇌ thiosulfate [mitochondrion]
   Note: added after Gapfilling (PR #185); rhea:32807; unknown transporter

94. sulphite transport (r_4626)
   sulphite [cytoplasm] ⇌ sulphite [mitochondrion]
   Note: added after Gapfilling (PR #185); seed:rxn09260; unknown transporter

95. ethyl hexanoate transport, mitochondrial (r_4634)
   ethyl hexanoate [mitochondrion] ⇌ ethyl hexanoate [cytoplasm]
   Note: added for FA ester pathways (PR #190)

96. ethyl octanoate transport, mitochondrial (r_4635)
   ethyl octanoate [mitochondrion] ⇌ ethyl octanoate [cytoplasm]
   Note: added for FA ester pathways (PR #190)

97. ethyl butanoate transport, mitochondrial (r_4636)
   ethyl butanoate [mitochondrion] ⇌ ethyl butanoate [cytoplasm]
   Note: added for FA ester pathways (PR #190)

98. hexyl acetate transport, mitochondrial (r_4637)
   hexyl acetate [mitochondrion] → hexyl acetate [cytoplasm]
   Note: added for FA ester pathways (PR #190)

99. ethyl decanoate transport, mitochondrial (r_4638)
   ethyl decanoate [mitochondrion] → ethyl decanoate [cytoplasm]
   Note: added for FA ester pathways (PR #190)

100. ethyl acetate transport, mitochondrial (r_4650)
   ethyl acetate [mitochondrion] → ethyl acetate [cytoplasm]
   Note: added for FA ester pathways (PR #190)

101. 1-propyl alcohol transport, mitochondrial (r_4655)
   propanol [mitochondrion] ⇌ propanol [cytoplasm]
   Note: added for FA ester pathways (PR #190)

102. methionol transport, mitochondrial (r_4664)
   methionol [mitochondrion] ⇌ methionol [cytoplasm]
   Note: added for FA ester pathways (PR #190)

103. tyrosol transport, mitochondrial (r_4673)
   tyrosol [mitochondrion] ⇌ tyrosol [cytoplasm]
   Note: added for FA ester pathways (PR #190)

104. ethyl propionate transport, mitochondrial (r_4697)
   ethyl propionate [mitochondrion] ⇌ ethyl propionate [cytoplasm]
   Note: added for FA ester pathways (PR #190)

105. polyphosphate transport, c-m (r_4745)
   H+ [cytoplasm] + polyphosphate [cytoplasm] ⇌ H+ [mitochondrion] + polyphosphate [mitochondrion]
   Note: Volatile esters and polyphosphate curation (PR #337)

106. 2-oxoadipate and 2-oxoglutarate transport (r_1099)
   2-oxoadipic acid [mitochondrion] + 2-oxoglutarate [cytoplasm] ⇌ 2-oxoadipic acid [cytoplasm] + 2-oxoglutarate [mitochondrion]
   Genes: ODC2 or ODC1
   Evidence: PMID 16844075, 11013234

107. AKG transporter, mitochonrial (r_1112)
   2-oxoglutarate [cytoplasm] + citrate [mitochondrion] ⇌ 2-oxoglutarate [mitochondrion] + citrate [cytoplasm]
   Genes: YHM2
   Evidence: PMID 20371607

108. oxoglutarate/malate exchange (r_2132)
   (S)-malate [cytoplasm] + 2-oxoglutarate [mitochondrion] → (S)-malate [mitochondrion] + 2-oxoglutarate [cytoplasm]
   Genes: ODC2 or ODC1
   Evidence: PMID 16844075

109. citrate transport (r_1127)
   citrate [cytoplasm] + phosphoenolpyruvate [mitochondrion] ⇌ citrate [mitochondrion] + phosphoenolpyruvate [cytoplasm]
   Genes: CTP1